De Novo Triacylglycerol Biosynthesis TG(15:0/22:6(4Z,7Z,10Z,13Z,16Z,19Z)/20:3(5Z,8Z,11Z)) (SMP0151778)

Organism: Bos taurus
Category: Metabolite Pathway / Metabolic
Propagated by homology from SMP0017599

Description
A triglyceride (TG, triacylglycerol, TAG, or triacylglyceride) is an ester derived from glycerol and three fatty acids. Triglycerides are the main constituents of body fat in humans and other animals, as well as vegetable fat. They are also present in the blood to enable the bidirectional transference of adipose fat and blood glucose from the liver, and are a major component of human skin oils. (Wikipedia) De novo biosynthesis of triglycerides is also known as the phosphatidic acid pathway, and it is mainly associated with the liver and adipose tissue. All membrane-localized enzymes are coloured dark green in the image. First, dihydroxyacetone phosphate (or glycerone phosphate) from glycolysis is used by the cytosolic enzyme glycerol-3-phosphate dehydrogenase [NAD(+)] to synthesize sn-glycerol 3-phosphate. Second, the mitochondrial outer membrane enzyme glycerol-3-phosphate acyltransferase esterifies an acyl-group to the sn-1 position of sn-glycerol 3-phosphate to form 1-acyl-sn-glycerol 3-phosphate (lysophosphatidic acid or LPA). The next three steps are localized to the endoplasmic reticulum membrane. The enzyme 1-acyl-sn-glycerol-3-phosphate acyltransferase converts LPA into phosphatidic acid (1,2-diacyl-sn-glycerol 3-phosphate) by esterifying an acyl-group to the sn-2 position of the glycerol backbone. Next, magnesium-dependent phosphatidate phosphatase catalyzes the conversion of phosphatidic acid into diacylglycerol. Last, the enzyme diacylglycerol O-acyltransferase synthesizes triacylglycerol from diacylglycerol and a fatty acyl-CoA.

Metabolites
Coenzyme A; DG(15:0/22:6(4Z,7Z,10Z,13Z,16Z,19Z)/0:0); Dihydroxyacetone phosphate; Docosahexaenoyl-CoA; Glycerol 3-phosphate; Hydrogen Ion; LysoPA(15:0/0:0); Meadoyl-CoA; NAD; NADH; PA(15:0/22:6(4Z,7Z,10Z,13Z,16Z,19Z)); Pentadecanoyl-CoA; Phosphate; TG(15:0/22:6(4Z,7Z,10Z,13Z,16Z,19Z)/20:3(5Z,8Z,11Z)); Water

References
PMID 16305752, PMID 16276094, PMID 11860120, PMID 19393038, PMID 11827942, PMID 12077321